One subsystem of AGORA2 Salmonella enterica subsp enterica serovar Agona str 02 O 05, a genome-scale metabolic model of Salmonella enterica subsp enterica serovar Agona str 02 O 05, version 2.01: 14 reactions and 16 genes.

- D-ribulose 5-phosphate(2-) → 3,4-dihydroxy-2-butanone 4-phosphate + Formate + H+ in the cytosol. 3,4-Dihydroxy-2-butanone-4-phosphate synthase (EC 4.1.99.12), encoded by 1265665.3.4624_6.peg.
- 4-(1-D-Ribitylamino)-5-aminouracil + 3,4-dihydroxy-2-butanone 4-phosphate → 6,7-Dimethyl-8-(1-D-ribityl)lumazine + 2 H2O + phosphate in the cytosol. riboflavin synthase (EC 2.5.1.9), encoded by 1265665.3.1896_8.peg.
- 2 6,7-Dimethyl-8-(1-D-ribityl)lumazine → 4-(1-D-Ribitylamino)-5-aminouracil + Riboflavin in the cytosol. riboflavin synthase (EC 2.5.1.9), encoded by 1265665.3.647_10.peg.
- ATP + Riboflavin → ADP + FMN + H+ in the cytosol. Riboflavin Kinase (EC 2.7.1.26), encoded by 1265665.3.4112_19_17.peg.
- FMN + H2O → phosphate + Riboflavin in the cytosol. Acid Phosphatase (FMN) (EC 3.1.3.2), encoded by WP_000985574.1 or WP_000217910.1.
- ATP + FMN + H+ → FAD + Diphosphate in the cytosol. FMN Adenylyltransferase (EC 2.7.7.2), encoded by 1265665.3.4112_19_17.peg.
- 2,5-Diamino-6-(ribosylamino)-4-(3H)-pyrimidinone 5-phosphate + H2O + H+ → 5-Amino-6-(5-phosphoribosylamino)uracil + Ammonium in the cytosol. diaminohydroxyphosphoribosylaminopryrimidine deaminase (25drapp) (EC 3.5.4.26), encoded by 1265665.3.1897_2_5.peg.
- 5-Amino-6-(5-phosphoribosylamino)uracil + H+ + NADPH → 5-Amino-6-(5-phosphoribitylamino)uracil + NADP+ in the cytosol. 5-amino-6-(5-phosphoribosylamino)uracil reductase (EC 1.1.1.193), encoded by 1265665.3.1897_2_5.peg.
- 5-Amino-6-(5-phosphoribitylamino)uracil + H2O → 4-(1-D-Ribitylamino)-5-aminouracil + phosphate in the cytosol. pyrimidine phosphatase (EC 3.1.3.-), encoded by WP_000830109.1.
- 4 Fe2+ + 4 H+ + O2 → 4 Fe3+ + 2 H2O in the cytosol. Ferroxidase (EC 1.16.3.1), encoded by SA02_RS21810.
- GTP + 3 H2O → 2,5-Diamino-6-hydroxy-4-(5-phosphoribosylamino)-pyrimidine + Formate + 2 H+ + Diphosphate in the cytosol. GTP cyclohydrolase II (EC 3.5.4.25), encoded by 1265665.3.3434.peg.
- 2,5-Diamino-6-hydroxy-4-(5-phosphoribosylamino)-pyrimidine + H2O + H+ → 5-Amino-6-(5-phosphoribosylamino)uracil + Ammonium in the cytosol. diaminohydroxyphosphoribosylaminopyrimidine deaminase (EC 3.5.4.26), encoded by SA02_RS16995 and SA02_RS16995.
- ATP + GTP → AMP + Guanosine 3-diphosphate 5-triphosphate + H+ in the cytosol. GTP diphosphokinase (EC 2.7.6.5), encoded by SA02_RS25585.
- H2O + NMN → phosphate + N-Ribosylnicotinamide in the cytosol. 5-Nucleotidase (dTMP) (EC 3.1.3.35, 3.1.3.5, 3.1.3.89), encoded by (SA02_RS13345 or SA02_RS16615 or SA02_RS25930) or SA02_RS12430.

Genes: WP_000985574.1, WP_000217910.1, 1265665.3.1897_2_5.peg, 1265665.3.4624_6.peg, SA02_RS16995, SA02_RS21810, 1265665.3.4112_19_17.peg, 1265665.3.3434.peg, SA02_RS25585, SA02_RS13345, SA02_RS16615, SA02_RS25930, SA02_RS12430, WP_000830109.1, 1265665.3.1896_8.peg, 1265665.3.647_10.peg

Subsystem: Vitamin B2 metabolism